One subsystem of SRR9220139.asm1 (Gibbons-Lab/2021_microbiome_course_data), a genome-scale metabolic model of an organism or community that the file does not name: 3 reactions and 2 genes.
The model file names no subsystems; reactions are grouped by the subsystem or pathway that their identifiers have in BiGG, VMH, KEGG or MetaCyc, so a group may be only a fragment of its pathway.

1. GDOCBIK
   Adenosyl cobinamide + GTP <=> Adenosyl cobinamide phosphate + GDP + H+  (cytosol)
   Genes: k141_13_2

2. SAMU3
   S-Adenosyl-L-methionine + 7 H+ + Uroporphyrinogen III => S-Adenosyl-L-homocysteine + Precorrin-1  (cytosol)
   Genes: k141_218_31

3. ALMPC
   S-Adenosyl-L-methionine + Precorrin-1 => S-Adenosyl-L-homocysteine + Dihydrosirohydrochlorin + 8 H+  (cytosol)
   Genes: k141_218_31

Subsystem: Vitamin B12 and protoheme metabolism